AGORA2 Acinetobacter baumannii NIPH 1669: Unassigned
Organism: Acinetobacter baumannii NIPH 1669
5 reactions and 5 genes.

1. Propanoate:CoA ligase (AMP-forming) irreversible
   ATP + H+ + Propionate → Propinol adenylate + Diphosphate  (cytosol)
   Genes: F983_RS04970

2. Propinol Adenylate:Coa Ligase (AMP-Forming) Ec:6.2.1.17 Ec:6.2.1.1
   Propinol adenylate + CoA ⇌ AMP + H+ + Propanoyl-CoA  (cytosol)
   Genes: F983_RS04970

3. ATP:(R)-Glycerate 3-Phosphotransferase Ec:2.7.1.31
   ATP + D-glycerate → 3-Phospho-D-glycerate + ADP + H+  (cytosol)
   Genes: F983_RS17680 or F983_RS08350

4. Isocitrate:NADP+ Oxidoreductase (Decarboxylating) Ec:1.1.1.42
   Isocitrate + NADP+ ⇌ oxalatosuccinate(3-) + H+ + NADPH  (cytosol)
   Genes: F983_RS08995 or F983_RS09005

5. Oxalosuccinate:NADP+ Oxidoreductase (Decarboxylating) Ec:1.1.1.42
   oxalatosuccinate(3-) + H+ → 2-Oxoglutarate + CO2  (cytosol)
   Genes: F983_RS09005 or F983_RS08995

Genes: F983_RS09005, F983_RS08995, F983_RS04970, F983_RS17680, F983_RS08350